GCA_030284685.1 (dienerlab/2026_strain_course), a genome-scale metabolic model of an organism or community that the file does not name: subsystems with one or two reactions (part 1 of 3)

PPI-HYD
- H2O + PPi => 2 Phosphate + H+ in the cytosol. diphosphate phosphohydrolase (EC 3.6.1.1), encoded by JASUZV010000016_1_1.
- H2O + Triphosphate => PPi + Phosphate + H+ in the cytosol. Triphosphate phosphohydrolase (EC 3.6.1.1), encoded by JASUZV010000016_1_1.

glycolate and glyoxylate degradation I
- H+ + 2 Glyoxalate => CO2 + Tartronate semialdehyde in the cytosol. glyoxylate carboxy-lyase (dimerizing; tartronate-semialdehyde-forming) (EC 4.1.1.47), encoded by JASUZV010000010_1_8.
- ATP + Glycerate => H+ + ADP + 2-Phospho-D-glycerate in the cytosol. ATP:(R)-glycerate 2-phosphotransferase (EC 2.7.1.165), encoded by JASUZV010000008_1_105.

NA-F0F1ATPSYN
- H2O + ATP => Phosphate + H+ + ADP in the cytosol. ATP phosphohydrolase (protein-secreting) (EC 7.1.2.2), encoded by JASUZV010000006_1_73 or JASUZV010000002_1_75 or JASUZV010000003_1_110 or JASUZV010000003_1_95 or JASUZV010000006_1_9 or JASUZV010000016_1_3.
- Phosphate [cytosol] + H+ [cytosol] + ADP [cytosol] + 4 Na+ [extracellular space] => H2O [cytosol] + ATP [cytosol] + 4 Na+ [cytosol]. Na+ F1FO ATP synthase (EC 7.2.2.1), encoded by JASUZV010000006_1_73.

PI-ABC-TRANS
- H2O + ATP => Phosphate + H+ + ADP in the cytosol. ATP phosphohydrolase (protein-secreting) (EC 7.1.2.2), encoded by JASUZV010000006_1_73 or JASUZV010000002_1_75 or JASUZV010000003_1_110 or JASUZV010000003_1_95 or JASUZV010000006_1_9 or JASUZV010000016_1_3.
- H2O [cytosol] + ATP [cytosol] + Phosphate [extracellular space] => 2 Phosphate [cytosol] + H+ [cytosol] + ADP [cytosol]. phosphate-transporting ATPase (EC 7.3.2.1), encoded by JASUZV010000003_1_110 or JASUZV010000003_1_111 or JASUZV010000004_1_158 or JASUZV010000010_1_16.

arsenate detoxification III (mycothiol)
- H2O + ATP => Phosphate + H+ + ADP in the cytosol. ATP phosphohydrolase (protein-secreting) (EC 7.1.2.2), encoded by JASUZV010000006_1_73 or JASUZV010000002_1_75 or JASUZV010000003_1_110 or JASUZV010000003_1_95 or JASUZV010000006_1_9 or JASUZV010000016_1_3.

arsenate detoxification II
- H2O + ATP => Phosphate + H+ + ADP in the cytosol. ATP phosphohydrolase (protein-secreting) (EC 7.1.2.2), encoded by JASUZV010000006_1_73 or JASUZV010000002_1_75 or JASUZV010000003_1_110 or JASUZV010000003_1_95 or JASUZV010000006_1_9 or JASUZV010000016_1_3.

molybdenum cofactor biosynthesis
- H2O + ATP => Phosphate + H+ + ADP in the cytosol. ATP phosphohydrolase (protein-secreting) (EC 7.1.2.2), encoded by JASUZV010000006_1_73 or JASUZV010000002_1_75 or JASUZV010000003_1_110 or JASUZV010000003_1_95 or JASUZV010000006_1_9 or JASUZV010000016_1_3.
- H2O [cytosol] + ATP [cytosol] + Molybdate [extracellular space] => Phosphate [cytosol] + H+ [cytosol] + ADP [cytosol] + Molybdate [cytosol]. ATP phosphohydrolase (molybdate-importing) (EC 3.6.3.29, 3.A.1.8.-), no gene assigned.

roxarsone degradation I
- H2O + ATP => Phosphate + H+ + ADP in the cytosol. ATP phosphohydrolase (protein-secreting) (EC 7.1.2.2), encoded by JASUZV010000006_1_73 or JASUZV010000002_1_75 or JASUZV010000003_1_110 or JASUZV010000003_1_95 or JASUZV010000006_1_9 or JASUZV010000016_1_3.

arsenate detoxification I
- H2O + ATP => Phosphate + H+ + ADP in the cytosol. ATP phosphohydrolase (protein-secreting) (EC 7.1.2.2), encoded by JASUZV010000006_1_73 or JASUZV010000002_1_75 or JASUZV010000003_1_110 or JASUZV010000003_1_95 or JASUZV010000006_1_9 or JASUZV010000016_1_3.
- H2O [cytosol] + ATP [cytosol] + Phosphate [extracellular space] => 2 Phosphate [cytosol] + H+ [cytosol] + ADP [cytosol]. phosphate-transporting ATPase (EC 7.3.2.1), encoded by JASUZV010000003_1_110 or JASUZV010000003_1_111 or JASUZV010000004_1_158 or JASUZV010000010_1_16.

PWY-8421
- H2O + ATP => Phosphate + H+ + ADP in the cytosol. ATP phosphohydrolase (protein-secreting) (EC 7.1.2.2), encoded by JASUZV010000006_1_73 or JASUZV010000002_1_75 or JASUZV010000003_1_110 or JASUZV010000003_1_95 or JASUZV010000006_1_9 or JASUZV010000016_1_3.

PWY-8422
- H2O + ATP => Phosphate + H+ + ADP in the cytosol. ATP phosphohydrolase (protein-secreting) (EC 7.1.2.2), encoded by JASUZV010000006_1_73 or JASUZV010000002_1_75 or JASUZV010000003_1_110 or JASUZV010000003_1_95 or JASUZV010000006_1_9 or JASUZV010000016_1_3.

PWY-8423
- H2O + ATP => Phosphate + H+ + ADP in the cytosol. ATP phosphohydrolase (protein-secreting) (EC 7.1.2.2), encoded by JASUZV010000006_1_73 or JASUZV010000002_1_75 or JASUZV010000003_1_110 or JASUZV010000003_1_95 or JASUZV010000006_1_9 or JASUZV010000016_1_3.

PWY2B4Q-9
- H2O + ATP => Phosphate + H+ + ADP in the cytosol. ATP phosphohydrolase (protein-secreting) (EC 7.1.2.2), encoded by JASUZV010000006_1_73 or JASUZV010000002_1_75 or JASUZV010000003_1_110 or JASUZV010000003_1_95 or JASUZV010000006_1_9 or JASUZV010000016_1_3.

glutathione-peroxide redox reactions
- NAD + 2 GSH <=> H+ + NADH + Oxidized glutathione in the cytosol. glutathione:NAD+ oxidoreductase (EC 1.8.1.7), encoded by JASUZV010000003_1_86 or JASUZV010000016_1_27.
- 2 GSH + NADP <=> H+ + Oxidized glutathione + NADPH in the cytosol. glutathione:NADP+ oxidoreductase (EC 1.8.1.7), encoded by JASUZV010000003_1_86 or JASUZV010000016_1_27.

urea degradation II
- H2O + 2 H+ + Urea => CO2 + 2 NH3 in the cytosol. Urea amidohydrolase (EC 3.5.1.5), encoded by JASUZV010000007_1_73 and JASUZV010000007_1_74.

cyanate degradation
- H+ + H2CO3 <=> H2O + CO2 in the cytosol. carbonate hydro-lyase (carbon-dioxide-forming) (EC 4.2.1.1), encoded by JASUZV010000004_1_36.

H2CO3-ANHYDRASE
- H+ + H2CO3 <=> H2O + CO2 in the cytosol. carbonate hydro-lyase (carbon-dioxide-forming) (EC 4.2.1.1), encoded by JASUZV010000004_1_36.

CO2 fixation into oxaloacetate (anaplerotic)
- H+ + H2CO3 <=> H2O + CO2 in the cytosol. carbonate hydro-lyase (carbon-dioxide-forming) (EC 4.2.1.1), encoded by JASUZV010000004_1_36.
- H2O + CO2 + Phosphoenolpyruvate => Phosphate + H+ + Oxaloacetate in the cytosol. phosphate:oxaloacetate carboxy-lyase (adding phosphate;phosphoenolpyruvate-forming) (EC 4.1.1.31), encoded by JASUZV010000005_1_90.

NAD biosynthesis III (from nicotinamide)
- ATP + Nicotinamide ribonucleotide <=> PPi + NAD in the cytosol. ATP:nicotinamide-nucleotide adenylyltransferase (EC 2.7.7.18), encoded by JASUZV010000013_1_27.
- ATP + Nicotinate ribonucleotide <=> PPi + Deamido-NAD in the cytosol. ATP:nicotinamide-nucleotide adenylyltransferase (EC 2.7.7.18), encoded by JASUZV010000013_1_27.

NAD salvage pathway IV (from nicotinamide riboside)
- ATP + Nicotinamide ribonucleotide <=> PPi + NAD in the cytosol. ATP:nicotinamide-nucleotide adenylyltransferase (EC 2.7.7.18), encoded by JASUZV010000013_1_27.
- ATP + Nicotinate ribonucleotide <=> PPi + Deamido-NAD in the cytosol. ATP:nicotinamide-nucleotide adenylyltransferase (EC 2.7.7.18), encoded by JASUZV010000013_1_27.

guadinomine B biosynthesis
- H2O + CO2 + 2 ATP + NH3 => Phosphate + 3 H+ + 2 ADP + Carbamoylphosphate in the cytosol. Carbon-dioxide:ammonia ligase (ADP-forming,carbamate-phosphorylating) (EC 6.3.4.16), encoded by JASUZV010000006_1_117.

flavin biosynthesis IV (mammalian)
- ATP + Riboflavin => H+ + ADP + FMN in the cytosol. ATP:riboflavin 5'-phosphotransferase (EC 2.7.1.26), encoded by JASUZV010000003_1_119.
- ATP + FMN <=> PPi + FAD in the cytosol. ATP:FMN adenylyltransferase (EC 2.7.7.2), encoded by JASUZV010000003_1_119.

flavin biosynthesis I (bacteria and plants)
- ATP + Riboflavin => H+ + ADP + FMN in the cytosol. ATP:riboflavin 5'-phosphotransferase (EC 2.7.1.26), encoded by JASUZV010000003_1_119.
- ATP + FMN <=> PPi + FAD in the cytosol. ATP:FMN adenylyltransferase (EC 2.7.7.2), encoded by JASUZV010000003_1_119.

L-methionine degradation I (to L-homocysteine)
- H2O + ATP + L-Methionine => PPi + Phosphate + H+ + S-Adenosyl-L-methionine in the cytosol. ATP:L-methionine S-adenosyltransferase (EC 2.5.1.6), encoded by JASUZV010000012_1_1.
- H2O + ATP + Selenomethionine => PPi + Phosphate + H+ + Se-Adenosylselenomethionine in the cytosol. ATP:L-selenomethione S-adenosyltransferase (EC 2.5.1.6), encoded by JASUZV010000012_1_1.

S-adenosyl-L-methionine biosynthesis
- H2O + ATP + L-Methionine => PPi + Phosphate + H+ + S-Adenosyl-L-methionine in the cytosol. ATP:L-methionine S-adenosyltransferase (EC 2.5.1.6), encoded by JASUZV010000012_1_1.
- H2O + ATP + Selenomethionine => PPi + Phosphate + H+ + Se-Adenosylselenomethionine in the cytosol. ATP:L-selenomethione S-adenosyltransferase (EC 2.5.1.6), encoded by JASUZV010000012_1_1.

SO4ASSIM-PWY2
- H2O + Adenosine 3-5-bisphosphate => Phosphate + AMP in the cytosol. Adenosine 3',5'-bisphosphate 3'-phosphohydrolase (EC 3.1.3.7), encoded by JASUZV010000001_1_100.
- H2O + 3-phosphoadenylylsulfate => Phosphate + APS in the cytosol. 3'-Phospho-5'-adenylyl sulfate 3'-phosphohydrolase (EC 3.1.3.7), encoded by JASUZV010000001_1_100.

lactate biosynthesis (archaea)
- H2O + NAD + 2-Oxopropanal => 2 H+ + Pyruvate + NADH in the cytosol. Pyruvaldehyde:NAD+ oxidoreductase (EC 1.2.1.22), encoded by JASUZV010000005_1_59.
- H2O + NAD + L-Lactaldehyde => 2 H+ + NADH + L-Lactate in the cytosol. (S)-lactaldehyde:NAD+ oxidoreductase (EC 1.2.1.22), encoded by JASUZV010000005_1_59.

methylglyoxal degradation VII
- H2O + NAD + 2-Oxopropanal => 2 H+ + Pyruvate + NADH in the cytosol. Pyruvaldehyde:NAD+ oxidoreductase (EC 1.2.1.22), encoded by JASUZV010000005_1_59.

L-rhamnose degradation II
- H2O + NAD + 2-Oxopropanal => 2 H+ + Pyruvate + NADH in the cytosol. Pyruvaldehyde:NAD+ oxidoreductase (EC 1.2.1.22), encoded by JASUZV010000005_1_59.
- H2O + NAD + L-Lactaldehyde => 2 H+ + NADH + L-Lactate in the cytosol. (S)-lactaldehyde:NAD+ oxidoreductase (EC 1.2.1.22), encoded by JASUZV010000005_1_59.

L-lactaldehyde degradation (aerobic)
- H2O + NAD + 2-Oxopropanal => 2 H+ + Pyruvate + NADH in the cytosol. Pyruvaldehyde:NAD+ oxidoreductase (EC 1.2.1.22), encoded by JASUZV010000005_1_59.
- H2O + NAD + L-Lactaldehyde => 2 H+ + NADH + L-Lactate in the cytosol. (S)-lactaldehyde:NAD+ oxidoreductase (EC 1.2.1.22), encoded by JASUZV010000005_1_59.

reductive monocarboxylic acid cycle
- Pyruvate + CoA => Acetyl-CoA + Formate in the cytosol. Acetyl-CoA:formate C-acetyltransferase (EC 2.3.1.54), encoded by JASUZV010000004_1_35.
- CoA + 2-Oxobutyrate => Formate + Propionyl-CoA in the cytosol. propanoyl-CoA:formate C-propanoyltransferase (EC 2.3.1.54), encoded by JASUZV010000004_1_35.

2-aminoethylphosphonate degradation I
- NAD + CoA + Acetaldehyde <=> H+ + NADH + Acetyl-CoA in the cytosol. acetaldehyde:NAD+ oxidoreductase (CoA-acetylating) (EC 1.2.1.10), encoded by JASUZV010000009_1_120.
- NAD + CoA + Butanal <=> H+ + NADH + Butyryl-CoA in the cytosol. butanal:NAD+ oxidoreductase (CoA-acylating) (EC 1.2.1.10), encoded by JASUZV010000009_1_120.

2-hydroxypenta-2,4-dienoate degradation
- NAD + CoA + Acetaldehyde <=> H+ + NADH + Acetyl-CoA in the cytosol. acetaldehyde:NAD+ oxidoreductase (CoA-acetylating) (EC 1.2.1.10), encoded by JASUZV010000009_1_120.
- NAD + CoA + Butanal <=> H+ + NADH + Butyryl-CoA in the cytosol. butanal:NAD+ oxidoreductase (CoA-acylating) (EC 1.2.1.10), encoded by JASUZV010000009_1_120.

triethylamine degradation
- NAD + CoA + Acetaldehyde <=> H+ + NADH + Acetyl-CoA in the cytosol. acetaldehyde:NAD+ oxidoreductase (CoA-acetylating) (EC 1.2.1.10), encoded by JASUZV010000009_1_120.
- NAD + CoA + Butanal <=> H+ + NADH + Butyryl-CoA in the cytosol. butanal:NAD+ oxidoreductase (CoA-acylating) (EC 1.2.1.10), encoded by JASUZV010000009_1_120.

sulfoacetaldehyde degradation IV
- NAD + CoA + Acetaldehyde <=> H+ + NADH + Acetyl-CoA in the cytosol. acetaldehyde:NAD+ oxidoreductase (CoA-acetylating) (EC 1.2.1.10), encoded by JASUZV010000009_1_120.
- NAD + CoA + Butanal <=> H+ + NADH + Butyryl-CoA in the cytosol. butanal:NAD+ oxidoreductase (CoA-acylating) (EC 1.2.1.10), encoded by JASUZV010000009_1_120.

sulfoacetaldehyde degradation I
- Phosphate + Acetyl-CoA <=> CoA + Acetylphosphate in the cytosol. acetyl-CoA:phosphate acetyltransferase (EC 2.3.1.8), encoded by JASUZV010000002_1_181.
- Phosphate + Sulfoacetaldehyde => Acetylphosphate + Sulfite in the cytosol. acetyl-phosphate:sulfite S-acetyltransferase (acyl-phosphate hydrolysing, 2-oxoethyl-forming) (EC 2.3.3.15), encoded by JASUZV010000010_1_8.

sulfolactate degradation II
- Phosphate + Acetyl-CoA <=> CoA + Acetylphosphate in the cytosol. acetyl-CoA:phosphate acetyltransferase (EC 2.3.1.8), encoded by JASUZV010000002_1_181.
- Phosphate + Sulfoacetaldehyde => Acetylphosphate + Sulfite in the cytosol. acetyl-phosphate:sulfite S-acetyltransferase (acyl-phosphate hydrolysing, 2-oxoethyl-forming) (EC 2.3.3.15), encoded by JASUZV010000010_1_8.

L-alanine degradation II (to D-lactate)
- H2O + NAD + L-Glutamate <=> H+ + NADH + NH3 + 2-Oxoglutarate in the cytosol. L-Glutamate:NAD+ oxidoreductase (deaminating) (EC 1.4.1.3), encoded by JASUZV010000006_1_4.
- 2-Oxoglutarate + L-Alanine <=> Pyruvate + L-Glutamate in the cytosol. L-Alanine:2-oxoglutarate aminotransferase (EC 2.6.1.2), encoded by JASUZV010000013_1_8.

L-glutamate degradation I
- H2O + NAD + L-Glutamate <=> H+ + NADH + NH3 + 2-Oxoglutarate in the cytosol. L-Glutamate:NAD+ oxidoreductase (deaminating) (EC 1.4.1.3), encoded by JASUZV010000006_1_4.

L-glutamate biosynthesis II
- H2O + NAD + L-Glutamate <=> H+ + NADH + NH3 + 2-Oxoglutarate in the cytosol. L-Glutamate:NAD+ oxidoreductase (deaminating) (EC 1.4.1.3), encoded by JASUZV010000006_1_4.
- H2O + NADP + L-Glutamate <=> H+ + NADPH + NH3 + 2-Oxoglutarate in the cytosol. L-Glutamate:NADP+ oxidoreductase (deaminating) (EC 1.4.1.4), encoded by JASUZV010000006_1_4.

4-aminobutanoate degradation V
- H2O + NAD + L-Glutamate <=> H+ + NADH + NH3 + 2-Oxoglutarate in the cytosol. L-Glutamate:NAD+ oxidoreductase (deaminating) (EC 1.4.1.3), encoded by JASUZV010000006_1_4.

L-glutamate degradation X
- H2O + NAD + L-Glutamate <=> H+ + NADH + NH3 + 2-Oxoglutarate in the cytosol. L-Glutamate:NAD+ oxidoreductase (deaminating) (EC 1.4.1.3), encoded by JASUZV010000006_1_4.
- H2O + NADP + L-Glutamate <=> H+ + NADPH + NH3 + 2-Oxoglutarate in the cytosol. L-Glutamate:NADP+ oxidoreductase (deaminating) (EC 1.4.1.4), encoded by JASUZV010000006_1_4.

ethene biosynthesis IV (engineered)
- H2O + NAD + L-Glutamate <=> H+ + NADH + NH3 + 2-Oxoglutarate in the cytosol. L-Glutamate:NAD+ oxidoreductase (deaminating) (EC 1.4.1.3), encoded by JASUZV010000006_1_4.

L-glutamate degradation XI (reductive Stickland reaction)
- H2O + NAD + L-Glutamate <=> H+ + NADH + NH3 + 2-Oxoglutarate in the cytosol. L-Glutamate:NAD+ oxidoreductase (deaminating) (EC 1.4.1.3), encoded by JASUZV010000006_1_4.

L-glutamine degradation II
- H2O + NADP + L-Glutamate <=> H+ + NADPH + NH3 + 2-Oxoglutarate in the cytosol. L-Glutamate:NADP+ oxidoreductase (deaminating) (EC 1.4.1.4), encoded by JASUZV010000006_1_4.

L-glutamate biosynthesis III
- H2O + NADP + L-Glutamate <=> H+ + NADPH + NH3 + 2-Oxoglutarate in the cytosol. L-Glutamate:NADP+ oxidoreductase (deaminating) (EC 1.4.1.4), encoded by JASUZV010000006_1_4.

L-alanine biosynthesis II
- 2-Oxoglutarate + L-Alanine <=> Pyruvate + L-Glutamate in the cytosol. L-Alanine:2-oxoglutarate aminotransferase (EC 2.6.1.2), encoded by JASUZV010000013_1_8.

PWY-8189
- 2-Oxoglutarate + L-Alanine <=> Pyruvate + L-Glutamate in the cytosol. L-Alanine:2-oxoglutarate aminotransferase (EC 2.6.1.2), encoded by JASUZV010000013_1_8.

trans-4-hydroxy-L-proline degradation II
- H2O + NADP + 2,5-Dioxopentanoate <=> 2 H+ + NADPH + 2-Oxoglutarate in the cytosol. 2,5-dioxopentanoate:NADP+ 5-oxidoreductase (EC 1.2.1.3), encoded by JASUZV010000005_1_59 or JASUZV010000009_1_120.

L-arabinose degradation III
- H2O + NADP + 2,5-Dioxopentanoate <=> 2 H+ + NADPH + 2-Oxoglutarate in the cytosol. 2,5-dioxopentanoate:NADP+ 5-oxidoreductase (EC 1.2.1.3), encoded by JASUZV010000005_1_59 or JASUZV010000009_1_120.
- L-Arabinonate => H2O + 2-Dehydro-3-deoxy-L-pentonate in the cytosol. L-Arabinonate hydro-lyase (EC 4.2.1.25), encoded by JASUZV010000010_1_7 or JASUZV010000013_1_46.

D-galacturonate degradation II
- H2O + NADP + 2,5-Dioxopentanoate <=> 2 H+ + NADPH + 2-Oxoglutarate in the cytosol. 2,5-dioxopentanoate:NADP+ 5-oxidoreductase (EC 1.2.1.3), encoded by JASUZV010000005_1_59 or JASUZV010000009_1_120.

D-galactarate degradation II
- H2O + NADP + 2,5-Dioxopentanoate <=> 2 H+ + NADPH + 2-Oxoglutarate in the cytosol. 2,5-dioxopentanoate:NADP+ 5-oxidoreductase (EC 1.2.1.3), encoded by JASUZV010000005_1_59 or JASUZV010000009_1_120.

D-glucarate degradation II
- H2O + NADP + 2,5-Dioxopentanoate <=> 2 H+ + NADPH + 2-Oxoglutarate in the cytosol. 2,5-dioxopentanoate:NADP+ 5-oxidoreductase (EC 1.2.1.3), encoded by JASUZV010000005_1_59 or JASUZV010000009_1_120.

D-glucuronate degradation II
- H2O + NADP + 2,5-Dioxopentanoate <=> 2 H+ + NADPH + 2-Oxoglutarate in the cytosol. 2,5-dioxopentanoate:NADP+ 5-oxidoreductase (EC 1.2.1.3), encoded by JASUZV010000005_1_59 or JASUZV010000009_1_120.

L-lyxonate degradation
- H2O + NADP + 2,5-Dioxopentanoate <=> 2 H+ + NADPH + 2-Oxoglutarate in the cytosol. 2,5-dioxopentanoate:NADP+ 5-oxidoreductase (EC 1.2.1.3), encoded by JASUZV010000005_1_59 or JASUZV010000009_1_120.

D-xylose degradation V
- H2O + NADP + 2,5-Dioxopentanoate <=> 2 H+ + NADPH + 2-Oxoglutarate in the cytosol. 2,5-dioxopentanoate:NADP+ 5-oxidoreductase (EC 1.2.1.3), encoded by JASUZV010000005_1_59 or JASUZV010000009_1_120.
- D-Xylonate => H2O + 2-Dehydro-3-deoxy-D-xylonate in the cytosol. D-Xylonate hydro-lyase (EC 4.2.1.82), encoded by JASUZV010000010_1_7 or JASUZV010000013_1_46.

coenzyme B biosynthesis
- H+ + CoA + Homocitrate <=> H2O + Acetyl-CoA + 2-Oxoglutarate in the cytosol. acetyl-CoA:2-oxoglutarate C-acetyltransferase (thioester-hydrolysing, carboxymethyl forming) (EC 2.3.3.14), encoded by JASUZV010000012_1_30.

FeMo cofactor biosynthesis
- H+ + CoA + Homocitrate <=> H2O + Acetyl-CoA + 2-Oxoglutarate in the cytosol. acetyl-CoA:2-oxoglutarate C-acetyltransferase (thioester-hydrolysing, carboxymethyl forming) (EC 2.3.3.14), encoded by JASUZV010000012_1_30.

oxalate degradation IV
- 2 H+ + O2 + Oxalate => 2 CO2 + H2O2 in the cytosol. oxalate:oxygen oxidoreductase (EC 1.2.3.4), encoded by JASUZV010000006_1_75 or JASUZV010000014_1_44.

superoxide radicals degradation
- 2 H+ + 2 O2- => O2 + H2O2 in the cytosol. Superoxide:superoxide oxidoreductase (EC 1.15.1.1), encoded by JASUZV010000005_1_88.

heme b biosynthesis I (aerobic)
- Fe2+ + Protoporphyrin <=> 2 H+ + Heme in the cytosol. protoheme ferro-lyase (protoporphyrin-forming) (EC 4.98.1.1), encoded by JASUZV010000003_1_91.

heme b biosynthesis V (aerobic)
- Fe2+ + Protoporphyrin <=> 2 H+ + Heme in the cytosol. protoheme ferro-lyase (protoporphyrin-forming) (EC 4.98.1.1), encoded by JASUZV010000003_1_91.

heme b biosynthesis II (oxygen-independent)
- Fe2+ + Protoporphyrin <=> 2 H+ + Heme in the cytosol. protoheme ferro-lyase (protoporphyrin-forming) (EC 4.98.1.1), encoded by JASUZV010000003_1_91.

glycine degradation (Stickland reaction)
- ATP + Acetate <=> ADP + Acetylphosphate in the cytosol. ATP:acetate phosphotransferase (EC 2.7.2.1), encoded by JASUZV010000010_1_27.
- ATP + Propionate <=> ADP + Propionyl phosphate in the cytosol. ATP:propanoate phosphotransferase (EC 2.7.2.15, 2.7.2.1), encoded by JASUZV010000010_1_27.

phosphonoacetate degradation
- H2O + Fosfonet => Phosphate + Acetate in the cytosol. Phosphonoacetate phosphonohydrolase (EC 3.11.1.2), encoded by JASUZV010000001_1_35.

glycine betaine biosynthesis IV (from glycine)
- S-Adenosyl-L-methionine + Glycine <=> H+ + S-Adenosyl-homocysteine + Sarcosine in the cytosol. S-Adenosyl-L-methionine:glycine N-methyltransferase (EC 2.1.1.20), encoded by JASUZV010000013_1_31.

glycine biosynthesis III
- Glyoxalate + L-Alanine => Pyruvate + Glycine in the cytosol. L-Alanine:glyoxylate aminotransferase (EC 2.6.1.44), encoded by JASUZV010000001_1_57 or JASUZV010000002_1_175 or JASUZV010000006_1_51 or JASUZV010000016_1_30.

L-alanine degradation IV
- H2O + NAD + L-Alanine => H+ + Pyruvate + NADH + NH3 in the cytosol. L-Alanine:NAD+ oxidoreductase (deaminating) (EC 1.4.1.1), encoded by JASUZV010000008_1_23.

CMP-N-acetylneuraminate biosynthesis II (bacteria)
- H2O + UDP-N-acetylglucosamine => UDP + N-Acetyl-D-mannosamine in the cytosol. UDP-N-acetyl-D-glucosamine 2-epimerase (EC 5.1.3.14), encoded by JASUZV010000003_1_1.

UDP-N-acetyl-D-galactosamine biosynthesis I
- UDP-N-acetylglucosamine <=> UDP-N-acetyl-D-galactosamine in the cytosol. UDP-N-acetyl-D-glucosamine 4-epimerase (EC 5.1.3.2), encoded by JASUZV010000001_1_249.

teichuronic acid biosynthesis (B. subtilis 168)
- UDP-N-acetylglucosamine <=> UDP-N-acetyl-D-galactosamine in the cytosol. UDP-N-acetyl-D-glucosamine 4-epimerase (EC 5.1.3.2), encoded by JASUZV010000001_1_249.

ectoine biosynthesis
- ATP + L-Aspartate <=> ADP + 4-Phospho-L-aspartate in the cytosol. ATP:L-aspartate 4-phosphotransferase (EC 2.7.2.4), encoded by JASUZV010000016_1_7.
- Phosphate + NADP + L-Aspartate4-semialdehyde <=> H+ + NADPH + 4-Phospho-L-aspartate in the cytosol. L-Aspartate-4-semialdehyde:NADP+ oxidoreductase (phosphorylating) (EC 1.2.1.11), encoded by JASUZV010000001_1_162.

spermidine biosynthesis II
- ATP + L-Aspartate <=> ADP + 4-Phospho-L-aspartate in the cytosol. ATP:L-aspartate 4-phosphotransferase (EC 2.7.2.4), encoded by JASUZV010000016_1_7.
- Phosphate + NADP + L-Aspartate4-semialdehyde <=> H+ + NADPH + 4-Phospho-L-aspartate in the cytosol. L-Aspartate-4-semialdehyde:NADP+ oxidoreductase (phosphorylating) (EC 1.2.1.11), encoded by JASUZV010000001_1_162.

PWY-6559-2
- ATP + L-Aspartate <=> ADP + 4-Phospho-L-aspartate in the cytosol. ATP:L-aspartate 4-phosphotransferase (EC 2.7.2.4), encoded by JASUZV010000016_1_7.
- Phosphate + NADP + L-Aspartate4-semialdehyde <=> H+ + NADPH + 4-Phospho-L-aspartate in the cytosol. L-Aspartate-4-semialdehyde:NADP+ oxidoreductase (phosphorylating) (EC 1.2.1.11), encoded by JASUZV010000001_1_162.

norspermidine biosynthesis
- ATP + L-Aspartate <=> ADP + 4-Phospho-L-aspartate in the cytosol. ATP:L-aspartate 4-phosphotransferase (EC 2.7.2.4), encoded by JASUZV010000016_1_7.
- Phosphate + NADP + L-Aspartate4-semialdehyde <=> H+ + NADPH + 4-Phospho-L-aspartate in the cytosol. L-Aspartate-4-semialdehyde:NADP+ oxidoreductase (phosphorylating) (EC 1.2.1.11), encoded by JASUZV010000001_1_162.

grixazone biosynthesis
- ATP + L-Aspartate <=> ADP + 4-Phospho-L-aspartate in the cytosol. ATP:L-aspartate 4-phosphotransferase (EC 2.7.2.4), encoded by JASUZV010000016_1_7.
- Phosphate + NADP + L-Aspartate4-semialdehyde <=> H+ + NADPH + 4-Phospho-L-aspartate in the cytosol. L-Aspartate-4-semialdehyde:NADP+ oxidoreductase (phosphorylating) (EC 1.2.1.11), encoded by JASUZV010000001_1_162.

L-methionine biosynthesis IV
- ATP + L-Aspartate <=> ADP + 4-Phospho-L-aspartate in the cytosol. ATP:L-aspartate 4-phosphotransferase (EC 2.7.2.4), encoded by JASUZV010000016_1_7.
- Phosphate + NADP + L-Aspartate4-semialdehyde <=> H+ + NADPH + 4-Phospho-L-aspartate in the cytosol. L-Aspartate-4-semialdehyde:NADP+ oxidoreductase (phosphorylating) (EC 1.2.1.11), encoded by JASUZV010000001_1_162.

cremeomycin biosynthesis
- ATP + L-Aspartate <=> ADP + 4-Phospho-L-aspartate in the cytosol. ATP:L-aspartate 4-phosphotransferase (EC 2.7.2.4), encoded by JASUZV010000016_1_7.
- Phosphate + NADP + L-Aspartate4-semialdehyde <=> H+ + NADPH + 4-Phospho-L-aspartate in the cytosol. L-Aspartate-4-semialdehyde:NADP+ oxidoreductase (phosphorylating) (EC 1.2.1.11), encoded by JASUZV010000001_1_162.

L-asparagine biosynthesis I
- ATP + NH3 + L-Aspartate => PPi + 2 H+ + AMP + L-Asparagine in the cytosol. L-Aspartate:ammonia ligase (AMP-forming) (EC 6.3.1.1), encoded by JASUZV010000016_1_6.

L-asparagine biosynthesis II
- ATP + NH3 + L-Aspartate => PPi + 2 H+ + AMP + L-Asparagine in the cytosol. L-Aspartate:ammonia ligase (AMP-forming) (EC 6.3.1.1), encoded by JASUZV010000016_1_6.

PWY-8402
- H2O + L-Asparagine => NH3 + L-Aspartate in the cytosol. L-Asparagine amidohydrolase (EC 3.5.1.38, 3.5.1.2), encoded by JASUZV010000001_1_273 and JASUZV010000005_1_12.

PWY-8419
- L-Aspartate => NH3 + Fumarate in the cytosol. L-Aspartate ammonia-lyase (EC 3.5.1.38, 3.5.1.2), encoded by JASUZV010000001_1_273 and JASUZV010000005_1_12.

glutathione biosynthesis
- ATP + L-Glutamate + L-Cysteine => Phosphate + H+ + ADP + gamma-Glutamylcysteine in the cytosol. L-Glutamate:L-cysteine gamma-ligase (ADP-forming) (EC 6.3.2.2), encoded by JASUZV010000002_1_220.
- ATP + Glycine + gamma-Glutamylcysteine => Phosphate + H+ + ADP + GSH in the cytosol. gamma-L-Glutamyl-L-cysteine:glycine ligase (ADP-forming) (EC 6.3.2.3), encoded by JASUZV010000002_1_220.

ophthalmate biosynthesis
- ATP + L-Glutamate + L-Cysteine => Phosphate + H+ + ADP + gamma-Glutamylcysteine in the cytosol. L-Glutamate:L-cysteine gamma-ligase (ADP-forming) (EC 6.3.2.2), encoded by JASUZV010000002_1_220.
- ATP + Glycine + gamma-Glutamylcysteine => Phosphate + H+ + ADP + GSH in the cytosol. gamma-L-Glutamyl-L-cysteine:glycine ligase (ADP-forming) (EC 6.3.2.3), encoded by JASUZV010000002_1_220.

5,6-dimethylbenzimidazole biosynthesis I (aerobic)
- ATP + Riboflavin => H+ + ADP + FMN in the cytosol. ATP:riboflavin 5'-phosphotransferase (EC 2.7.1.26), encoded by JASUZV010000003_1_119.

roseoflavin biosynthesis
- ATP + Riboflavin => H+ + ADP + FMN in the cytosol. ATP:riboflavin 5'-phosphotransferase (EC 2.7.1.26), encoded by JASUZV010000003_1_119.

INDOLE-SALVAGE-PWY
- L-Serine + indol => H2O + L-Tryptophan in the cytosol. L-serine hydro-lyase (adding indole; L-tryptophan-forming) (EC 4.2.1.122), encoded by JASUZV010000002_1_13.

L-homophenylalanine biosynthesis
- 2-Oxoglutarate + L-Phenylalanine <=> L-Glutamate + Phenylpyruvate in the cytosol. L-Phenylalanine:2-oxoglutarate aminotransferase (EC 2.6.1.1, 2.6.1.57, 2.6.1.27), encoded by JASUZV010000001_1_57 or JASUZV010000017_1_5.

pyruvate fermentation to lactate
- NAD + L-Lactate <=> H+ + Pyruvate + NADH in the cytosol. (S)-Lactate:NAD+ oxidoreductase (EC 1.1.1.27), encoded by JASUZV010000001_1_144.
- NAD + 3-Mercaptolactate <=> H+ + NADH + Mercaptopyruvate in the cytosol. 3-Mercaptolactate:NAD+ oxidoreductase (EC 1.1.1.27), encoded by JASUZV010000001_1_144.

L-carnitine degradation III
- H2O + NADP + Acetaldehyde => 2 H+ + NADPH + Acetate in the cytosol. Acetaldehyde:NADP+ oxidoreductase (EC 1.2.1.5), no gene assigned.
- H2O + NADP + 6-Oxohexanoate <=> 2 H+ + NADPH + Adipate in the cytosol. 6-Oxohexanoate:NADP oxidoreductase (EC 1.2.1.63), no gene assigned.

4-aminobutanoate degradation I
- H2O + NAD + 4-Oxobutanoate => 2 H+ + NADH + Succinate in the cytosol. Succinate-semialdehyde:NAD+ oxidoreductase (EC 1.2.1.16), encoded by JASUZV010000005_1_59.

N-methylpyrrolidone degradation
- H2O + NAD + 4-Oxobutanoate => 2 H+ + NADH + Succinate in the cytosol. Succinate-semialdehyde:NAD+ oxidoreductase (EC 1.2.1.16), encoded by JASUZV010000005_1_59.

4-hydroxyphenylacetate degradation
- H2O + NADP + 4-Oxobutanoate => 2 H+ + NADPH + Succinate in the cytosol. Succinate-semialdehyde:NADP+ oxidoreductase (EC 1.2.1.16), encoded by JASUZV010000005_1_59.
- H2O + NAD + 5-Carboxymethyl-2-hydroxymuconic semialdehyde <=> 2 H+ + NADH + 5-Carboxymethyl-2-hydroxymuconate in the cytosol. 5-carboxymethyl-2-hydroxymuconic-semialdehyde:NAD+ oxidoreductase (EC 1.2.1.60), encoded by JASUZV010000005_1_59.

4-aminobutanoate degradation II
- H2O + NADP + 4-Oxobutanoate => 2 H+ + NADPH + Succinate in the cytosol. Succinate-semialdehyde:NADP+ oxidoreductase (EC 1.2.1.16), encoded by JASUZV010000005_1_59.

nicotine degradation II (pyrrolidine pathway)
- H2O + NADP + 4-Oxobutanoate => 2 H+ + NADPH + Succinate in the cytosol. Succinate-semialdehyde:NADP+ oxidoreductase (EC 1.2.1.16), encoded by JASUZV010000005_1_59.

jadomycin biosynthesis
- ATP + H2CO3 + Acetyl-CoA => Phosphate + H+ + ADP + Malonyl-CoA in the cytosol. Acetyl-CoA:carbon-dioxide ligase (ADP-forming) (EC 6.4.1.2), encoded by JASUZV010000016_1_19 or JASUZV010000016_1_21.

glycine biosynthesis IV
- L-Threonine => Acetaldehyde + Glycine in the cytosol. L-threonine acetaldehyde-lyase (glycine-forming) (EC 4.1.2.48, 4.1.2.5), no gene assigned.
- L-Allothreonine <=> Acetaldehyde + Glycine in the cytosol. L-Allothreonine acetaldehyde-lyase (EC 4.1.2.48, 4.1.2.5), no gene assigned.

D-mannose degradation I
- D-mannose-6-phosphate <=> D-fructose-6-phosphate in the cytosol. D-mannose-6-phosphate aldose-ketose-isomerase (EC 5.3.1.8), encoded by JASUZV010000001_1_220.
- D-mannose-6-phosphate <=> 6-O-phosphonato-beta-D-fructofuranose in the cytosol. D-mannose-6-phosphate aldose-ketose-isomerase (EC 5.3.1.8), encoded by JASUZV010000001_1_220.

benzoyl-CoA degradation I (aerobic)
- CoA + 3-Oxoadipyl-CoA => Acetyl-CoA + Succinyl-CoA in the cytosol. Succinyl-CoA:acetyl-CoA C-acyltransferase (EC 2.3.1.16, 2.3.1.9), no gene assigned.

3-oxoadipate degradation
- CoA + 3-Oxoadipyl-CoA => Acetyl-CoA + Succinyl-CoA in the cytosol. Succinyl-CoA:acetyl-CoA C-acyltransferase (EC 2.3.1.16, 2.3.1.9), no gene assigned.

4-methylcatechol degradation (ortho cleavage)
- CoA + 3-Oxoadipyl-CoA => Acetyl-CoA + Succinyl-CoA in the cytosol. Succinyl-CoA:acetyl-CoA C-acyltransferase (EC 2.3.1.16, 2.3.1.9), no gene assigned.

adipate biosynthesis
- CoA + 3-Oxoadipyl-CoA => Acetyl-CoA + Succinyl-CoA in the cytosol. Succinyl-CoA:acetyl-CoA C-acyltransferase (EC 2.3.1.16, 2.3.1.9), no gene assigned.

adipate degradation
- CoA + 3-Oxoadipyl-CoA => Acetyl-CoA + Succinyl-CoA in the cytosol. Succinyl-CoA:acetyl-CoA C-acyltransferase (EC 2.3.1.16, 2.3.1.9), no gene assigned.
- H+ + FAD + Isovaleryl-CoA => FADH2 + Dimethylacryloyl-CoA in the cytosol. 3-Methylbutanoyl-CoA:(acceptor) 2,3-oxidoreductase (EC 1.3.8.4), encoded by JASUZV010000015_1_16.

phenylacetate degradation I (aerobic)
- CoA + 3-Oxoadipyl-CoA => Acetyl-CoA + Succinyl-CoA in the cytosol. Succinyl-CoA:acetyl-CoA C-acyltransferase (EC 2.3.1.16, 2.3.1.9), no gene assigned.
- H2O + TTP => PPi + 2 H+ + dTMP in the cytosol. Nucleoside triphosphate pyrophosphorylase (dttp) (EC 3.6.1.55), encoded by JASUZV010000003_1_29.

ergothioneine biosynthesis I (bacteria)
- ATP + L-Glutamate + L-Cysteine => Phosphate + H+ + ADP + gamma-Glutamylcysteine in the cytosol. L-Glutamate:L-cysteine gamma-ligase (ADP-forming) (EC 6.3.2.2), encoded by JASUZV010000002_1_220.

L-cysteine degradation III
- 2-Oxoglutarate + L-Cysteine <=> L-Glutamate + Mercaptopyruvate in the cytosol. L-Cysteine:2-oxoglutarate aminotransferase (EC 2.6.1.1, 2.6.1.57, 2.6.1.27), encoded by JASUZV010000001_1_57 or JASUZV010000017_1_5.

2-methylcitrate cycle II
- H2O + Oxaloacetate + Propionyl-CoA => H+ + CoA + 2-Methylcitrate in the cytosol. propanoyl-CoA:oxaloacetate C-propanoyltransferase (thioester-hydrolysing, 1-carboxyethyl-forming) (EC 2.3.3.5), encoded by JASUZV010000005_1_63.
- Methylisocitrate <=> H2O + cis-2-Methylaconitate in the cytosol. (2S,3R)-3-Hydroxybutane-1,2,3-tricarboxylate hydro-lyase (EC 4.2.1.99), encoded by JASUZV010000005_1_64.